One subsystem of MegaModel for ASV00001 from 2 GCFs (ModelSEED/ProjectNotebooks), a genome-scale metabolic model of an organism or community that the file does not name: 28 reactions and 13 genes.
The model file names no subsystems; reactions are grouped by the subsystem or pathway that their identifiers have in BiGG, VMH, KEGG or MetaCyc, so a group may be only a fragment of its pathway.

1. CDP-glycerol polyglycerophosphate glycerophosphotransferase
   N-Acetyl-beta-D-mannosaminyl-1,4-N-acetyl-D- glucosaminyldiphosphoundecaprenol + 45 CDPglycerol <=> 45 CMP + 45 proton + Prenol-45n teichoic acid  (cytosol)
   Genes: (A4V09_RS02510 or A4V09_RS02550 or A4V09_RS02545) and A4V09_RS02515

2. D-alanine-polyphosphoribitol ligase
   Prenol-45n teichoic acid + 45 D-alanine + 45 ATP => Prenol-45n teichoic acid-alanine substituted + 45 AMP + 45 Water + 45 Diphosphate  (cytosol)
   Genes: A4V09_RS23395 and A4V09_RS23410 and unknown gene and A4V09_RS23405

3. Teichoic acid D-alanine substituted export
   Peptidoglycan polymer (n-1 subunits) + Prenol-45n teichoic acid-alanine substituted <=> glycerol teichoic acid (n=45), linked, D-ala substituted + Undecaprenyl phosphate  (cytosol)
   Genes: A4V09_RS02460 and (A4V09_RS21955 or A4V09_RS02465)

4. Teichoic acid glucose substituted export
   Peptidoglycan polymer (n-1 subunits) + Prenol-45n teichoic acid-glucose substituted <=> glycerol teichoic acid (n=45), linked, glucose substituted + Undecaprenyl phosphate  (cytosol)
   Genes: A4V09_RS02460 and (A4V09_RS02465 or A4V09_RS21955)

5. Teichoic acid unsubstituted export
   Peptidoglycan polymer (n-1 subunits) + Prenol-45n teichoic acid <=> glycerol teichoic acid (n=45), linked, unsubstituted + Undecaprenyl phosphate  (cytosol)
   Genes: A4V09_RS02460 and (A4V09_RS02465 or A4V09_RS21955)

6. Polyglycerol-phosphate alpha-glucosyltransferase
   45 UDPglucose + Prenol-45n teichoic acid <=> Prenol-45n teichoic acid-glucose substituted + 45 proton + 45 UDP  (cytosol)

7. Hexadecanoyl(palmitoyl)-glycerol-3-phosphate O-acyltransferase
   Glycerol 3-phosphate + fa6coa,Iso-C16:0 CoA Isohexadecanoyl-CoA <=> 1-hexadecanoyl-sn-glycerol 3-phosphate + Coenzyme A  (cytosol)
   Genes: A4V09_RS05480 and A4V09_RS05150

8. Peptidoglycan subunit synthesis
   Peptidoglycan polymer (n-1 subunits) + proton + Undecaprenyl-diphospho-N-acetylmuramoyl-(N-acetylglucosamine)-L-ala-D-glu-meso-2,6-diaminopimeloyl-D-ala-D-ala => Peptidoglycan polymer (n subunits) + Undecaprenyl diphosphate + Carbon dioxide  (cytosol)
   Genes: A4V09_RS00935

9. Tetradecanoyl-CoA(myristoyl)-glycerol-3-phosphate O-acyltransferase
   Glycerol 3-phosphate + Tetradecanoyl-CoA (n-C14:0CoA) <=> 1-tetradecanoyl-sn-glycerol 3-phosphate + Coenzyme A  (cytosol)
   Genes: A4V09_RS05480 and A4V09_RS05150

10. myristoyl-lipoteichoic acid synthesis (n=24), linked, unsubstituted, EC 2.7.8.12
   Diglucosyl-1,2 dimyristoylglycerol + 24 CDPglycerol <=> Myristoyllipoteichoic acid (n=24), linked, unsubstituted + 24 CMP + 24 proton  (cytosol)
   Genes: A4V09_RS02510 or A4V09_RS02545 or A4V09_RS02550

11. Myristoyl-lipoteichoic acid synthesis n=24 unlinked D-alanine substituted
   24 D-alanine + 24 ATP + Myristoyllipoteichoic acid (n=24), linked, unsubstituted => Myristoyllipoteichoic acid (n=24), linked, D-alanine substituted + 24 AMP + 24 Water + 24 Diphosphate  (cytosol)
   Genes: A4V09_RS23395

12. palmitoyl-lipoteichoic acid synthesis (n=24), linked, unsubstituted, EC 2.7.8.12
   Diglucosyl-1,2 dipalmitoylglycerol + 24 CDPglycerol <=> Palmitoyllipoteichoic acid (n=24), linked, unsubstituted + 24 CMP + 24 proton  (cytosol)
   Genes: A4V09_RS02550 or A4V09_RS02545 or A4V09_RS02510

13. Palmitoyl-lipoteichoic acid synthesis n=24 unlinked D-alanine substituted
   24 D-alanine + 24 ATP + Palmitoyllipoteichoic acid (n=24), linked, unsubstituted => Palmitoyllipoteichoic acid (n=24), linked, D-alanine substituted + 24 AMP + 24 Water + 24 Diphosphate  (cytosol)
   Genes: A4V09_RS23395

14. stearoyl-lipoteichoic acid synthesis (n=24), linked, unsubstituted, EC 2.7.8.12
   Diglucosyl-1,2 distearoylglycerol + 24 CDPglycerol <=> Stearoyllipoteichoic acid (n=24), linked, unsubstituted + 24 CMP + 24 proton  (cytosol)
   Genes: A4V09_RS02545 or A4V09_RS02550 or A4V09_RS02510

15. Stearoyl-lipoteichoic acid synthesis n=24 unlinked D-alanine substituted
   24 D-alanine + 24 ATP + Stearoyllipoteichoic acid (n=24), linked, unsubstituted => Stearoyllipoteichoic acid (n=24), linked, D-alanine substituted + 24 AMP + 24 Water + 24 Diphosphate  (cytosol)
   Genes: A4V09_RS23395

16. anteisopentadecanoyl-lipoteichoic acid synthesis (n=24), linked, unsubstituted, EC 2.7.8.12
   Diglucosyl-1,2 dianteisopentadecanoylglycerol + 24 CDPglycerol <=> Anteisopentadecanoyllipoteichoic acid (n=24), linked, unsubstituted + 24 CMP + 24 proton  (cytosol)
   Genes: A4V09_RS02510 or A4V09_RS02545 or A4V09_RS02550

17. Anteisopentadecanoyl-lipoteichoic acid synthesis n=24 unlinked D-alanine substituted
   Anteisopentadecanoyllipoteichoic acid (n=24), linked, unsubstituted + 24 D-alanine + 24 ATP => Anteisopentadecanoyllipoteichoic acid (n=24), linked, D-alanine substituted + 24 AMP + 24 Water + 24 Diphosphate  (cytosol)
   Genes: A4V09_RS23395

18. anteisoheptadecanoyl-lipoteichoic acid synthesis (n=24), linked, unsubstituted, EC 2.7.8.12
   Diglucosyl-1,2 dianteisoheptadecanoylglycerol + 24 CDPglycerol <=> Anteisoheptadecanoyllipoteichoic acid (n=24), linked, unsubstituted + 24 CMP + 24 proton  (cytosol)
   Genes: A4V09_RS02510 or A4V09_RS02550 or A4V09_RS02545

19. Anteisoheptadecanoyl-lipoteichoic acid synthesis n=24 unlinked D-alanine substituted
   Anteisoheptadecanoyllipoteichoic acid (n=24), linked, unsubstituted + 24 D-alanine + 24 ATP => Anteisoheptadecanoyllipoteichoic acid (n=24), linked, D-alanine substituted + 24 AMP + 24 Water + 24 Diphosphate  (cytosol)
   Genes: A4V09_RS23395

20. isotetradecanoyl-lipoteichoic acid synthesis (n=24), linked, unsubstituted, EC 2.7.8.12
   Diglucosyl-1,2 diisotetradecanoylglycerol + 24 CDPglycerol <=> Isotetradecanoyllipoteichoic acid (n=24), linked, unsubstituted + 24 CMP + 24 proton  (cytosol)
   Genes: A4V09_RS02510 or A4V09_RS02545 or A4V09_RS02550

21. Isotetradecanoyl-lipoteichoic acid synthesis n=24 unlinked D-alanine substituted
   24 D-alanine + 24 ATP + Isotetradecanoyllipoteichoic acid (n=24), linked, unsubstituted => Isotetradecanoyllipoteichoic acid (n=24), linked, D-alanine substituted + 24 AMP + 24 Water + 24 Diphosphate  (cytosol)
   Genes: A4V09_RS23395

22. isopentadecanoyl-lipoteichoic acid synthesis (n=24), linked, unsubstituted, EC 2.7.8.12
   Diglucosyl-1,2 diisopentadecanoylglycerol + 24 CDPglycerol <=> Isopentadecanoyllipoteichoic acid (n=24), linked, unsubstituted + 24 CMP + 24 proton  (cytosol)
   Genes: A4V09_RS02510 or A4V09_RS02545 or A4V09_RS02550

23. Isopentadecanoyl-lipoteichoic acid synthesis n=24 unlinked D-alanine substituted
   24 D-alanine + 24 ATP + Isopentadecanoyllipoteichoic acid (n=24), linked, unsubstituted => Isopentadecanoyllipoteichoic acid (n=24), linked, D-alanine substituted + 24 AMP + 24 Water + 24 Diphosphate  (cytosol)
   Genes: A4V09_RS23395

24. isohexadecanoyl-lipoteichoic acid synthesis (n=24), linked, unsubstituted, EC 2.7.8.12
   Diglucosyl-1,2 diisohexadecanoylglycerol + 24 CDPglycerol <=> Isohexadecanoyllipoteichoic acid (n=24), linked, unsubstituted + 24 CMP + 24 proton  (cytosol)
   Genes: A4V09_RS02510 or A4V09_RS02550 or A4V09_RS02545

25. Isohexadecanoyl-lipoteichoic acid synthesis n=24 unlinked D-alanine substituted
   24 D-alanine + 24 ATP + Isohexadecanoyllipoteichoic acid (n=24), linked, unsubstituted => Isohexadecanoyllipoteichoic acid (n=24), linked, D-alanine substituted + 24 AMP + 24 Water + 24 Diphosphate  (cytosol)
   Genes: A4V09_RS23395

26. isoheptadecanoyl-lipoteichoic acid synthesis (n=24), linked, unsubstituted, EC 2.7.8.12
   Diglucosyl-1,2 diisoheptadecanoylglycerol + 24 CDPglycerol <=> Isoheptadecanoyllipoteichoic acid (n=24), linked, unsubstituted + 24 CMP + 24 proton  (cytosol)
   Genes: A4V09_RS02550 or A4V09_RS02545 or A4V09_RS02510

27. Isoheptadecanoyl-lipoteichoic acid synthesis n=24 unlinked D-alanine substituted
   24 D-alanine + 24 ATP + Isoheptadecanoyllipoteichoic acid (n=24), linked, unsubstituted => Isoheptadecanoyllipoteichoic acid (n=24), linked, D-alanine substituted + 24 AMP + 24 Water + 24 Diphosphate  (cytosol)
   Genes: A4V09_RS23395

28. Minor teichoic acid synthesis (n=30)
   30 UDP-N-acetyl-D-galactosamine(2-) + Water + 30 UDPglucose <=> minor teichoic acid (acetylgalactosamine glucose phosphate, n=30) + 30 UDP + 30 UMP  (cytosol)

Subsystem: Cell wall biosynthesis